One subsystem of Results_151006_Aerobic_0.25_iMM904_NADcorrected_1127_FTHFLm_g_m_n_c (tlawrence3/Tasmanian-Devil), a genome-scale metabolic model of Saccharomyces cerevisiae S288C: 5 reactions and 5 genes.
The model file names no subsystems; reactions are grouped by the subsystem or pathway that their identifiers have in BiGG, VMH, KEGG or MetaCyc, so a group may be only a fragment of its pathway.

1. Farnesyltranstransferase, EC 2.5.1.29
   Farnesyl_diphosphate + Isopentenyl_diphosphate → Geranylgeranyl_diphosphate  (cytosol)
   Genes: BTS1 [YPL069C]

2. Hydroxymethylglutaryl CoA synthase, EC 2.3.3.10
   Coenzyme_A + Hydroxymethylglutaryl_CoA ⇌ Acetoacetyl_CoA + Acetyl_CoA  (cytosol)
   Genes: ERG13 [YML126C]

3. Hydroxymethylglutaryl CoA synthase  mitochondrial, EC 2.3.3.10
   Coenzyme_A + Hydroxymethylglutaryl_CoA ⇌ Acetoacetyl_CoA + Acetyl_CoA  (mitochondrion)
   Genes: ERG13 [YML126C]

4. Cytochrome P450 lanosterol 14 alpha demethylase  NADP
   Lanosterol → 4 4 dimethylcholesta 8 14 24 trienol + Formate  (cytosol)
   Genes: ERG11 [YHR007C] and NCP1 [YHR042W]

5. Squalene epoxidase  endoplasmic reticular  NADP, EC 1.14.13.132, 1.14.14.17, 1.14.99.7
   Squalene → S Squalene 2 3 epoxide  (endoplasmic reticulum)
   Genes: ERG1 [YGR175C] and NCP1 [YHR042W]

Subsystem: Cholesterol metabolism